One subsystem of Path2Models BMID000000140354, a genome-scale metabolic model of Streptomyces cattleya (strain ATCC 35852 / DSM 46488 / JCM 4925 / NBRC 14057 / NRRL 8057): 6 reactions and 5 genes.
The model assigns no subsystems; reactions are grouped by the KEGG pathway of their KEGG reaction, so a group may be only a fragment of its pathway. Arrows are two-way because the pipeline did not curate directions.

1. 2-trans,6-trans-farnesyl-diphosphate diphosphate-lyase [(1E,4S,5E,7R)-germacra-1(10),5-dien-11-ol-forming], EC 4.2.3.22, 4.2.3.23
   H2O + Farnesyl diphosphate <=> diphosphate(3-) + germacradienol  (intracellular)
   Genes: SCAT_2953 or MetaCyc_GJCM_2967_MONOMER

2. germacradienol geosmin-lyase (acetone forming), EC 4.1.99.16
   (-)-geosmin + acetone <=> germacradienol + H2O  (intracellular)
   Genes: SCAT_2953

3. 2-trans,6-trans-farnesyl-diphosphate diphosphate-lyase [(-)-Germacrene D-forming], EC 4.2.3.22, 4.2.3.75
   Farnesyl diphosphate <=> diphosphate(3-) + (-)-germacrene D  (intracellular)
   Genes: SCAT_2953 or MetaCyc_GJCM_2967_MONOMER

4. squalene mutase (cyclizing), EC 5.4.99.17
   squalene <=> hop-22(29)-ene  (intracellular)
   Genes: SCAT_4943 or MetaCyc_GJCM_4982_MONOMER

5. squalene mutase (cyclizing), EC 4.2.1.129, 5.4.99.17
   H2O + squalene <=> hopan-22-ol  (intracellular)
   Genes: SCAT_4943

6. pentalenene,NADPH:oxygen 13-oxidoreductase, EC 1.14.13.133
   3 H2O + pentalen-13-al + 2 NADP(+) <=> 2 H(+) + pentalenene + 2 dioxygen + 2 NADPH  (intracellular)
   Genes: SCAT_p0090

Genes: SCAT_2953, MetaCyc_GJCM_2967_MONOMER, SCAT_4943, MetaCyc_GJCM_4982_MONOMER, SCAT_p0090

Subsystem: Sesquiterpenoid and triterpenoid biosynthesis